Pathway: RNA degradation - Enterobacter cloacae subsp. dissolvens SDM
KEGG pathway enl03018
Organism: Enterobacter cloacae subsp. dissolvens SDM (Prokaryotes > Bacteria > Enterobacteria > Enterobacter)
Genes are placed on KEGG's reference pathway by orthology. The organism may not use every step.
Only part of this genome's gene assignments is listed here.
Class: Genetic Information Processing > Folding, sorting and degradation

Genes:
  A3UG_22510: 6-phosphofructokinase [K00850; EC 2.7.1.11]
  A3UG_20115: polynucleotide phosphorylase/polyadenylase [K00962; EC 2.7.7.8]
  pcnB (A3UG_03940): poly(A) polymerase [K00970; EC 2.7.7.19]
  eno (A3UG_18095): enolase [K01689; EC 4.2.1.11]
  rho (A3UG_22225): transcription termination factor Rho [K03628]
  hfq (A3UG_02090): RNA-binding protein Hfq [K03666]
  dnaK (A3UG_03385): molecular chaperone DnaK [K04043]
  groEL (A3UG_01960): chaperonin GroEL [K04077; EC 5.6.1.7]
  rne (A3UG_08490): ribonuclease E [K08300; EC 3.1.26.12]
  A3UG_02130: exoribonuclease R [K12573; EC 3.1.13.1]
  A3UG_11740: polyphosphate kinase [K22468; EC 2.7.4.34]
